AGORA2 Bifidobacterium bifidum NCIMB 41171: Plant polysaccharide degradation
Organism: Bifidobacterium bifidum NCIMB 41171
10 reactions and 2 genes.

- Larch arabinogalactan + 659 H2O -> 92 L-arabinose + 552 D-Galactose + 15 D-glucuronate + 15 H+ in the extracellular space. Arabinogalactan degradation by beta-galactosidase, endo-arabinofuranosidase and beta-glucuronidase, extracellular/periplasmatic (EC 3.2.1.23, 3.2.1.99, 3.2.1.31), no gene assigned.
- 29 H2O + Chicory inulin -> 29 D-Fructose + D-glucose in the cytosol. Inulin degradation by beta-2->1-fructanase, no gene assigned.
- 2 H2O + Kestose (2 fru, 1 glc inulin-type fructo-oligosaccharide) -> 2 D-Fructose + D-glucose in the extracellular space. Beta-2-1 fructan degradation, extracellular (EC 3.2.1.65), no gene assigned.
- 4 H2O + Kestopentaose (4 fru, 1 glc inulin-type fructo-oligosaccharide) -> 4 D-Fructose + D-glucose in the extracellular space. Beta-2-1 fructan degradation, extracellular (EC 3.2.1.65), no gene assigned.
- 3 H2O + Kestotetraose (3 fru, 1 glc inulin-type fructo-oligosaccharide) -> 3 D-Fructose + D-glucose in the extracellular space. Beta-2-1 fructan degradation, extracellular (EC 3.2.1.65), no gene assigned.
- H2O + Stachyose <-> D-Galactose + Raffinose in the cytosol. a-galactosidase (stachyose) (EC 3.2.1.22), encoded by 398513.5.peg.1721.
- H2O + Raffinose -> D-Galactose + Sucrose in the cytosol. Raffinose galactohydrolase (EC 3.2.1.22), encoded by 398513.5.peg.1721.
- H2O + Sucrose -> D-Fructose + D-glucose in the cytosol. sucrose hydrolyzing enzyme (EC 3.2.1.26), no gene assigned.
- H2O + Raffinose -> D-Fructose + Melibiose in the cytosol. raffinose hydrolyzing enzyme (EC 3.2.1.26), encoded by 398513.5.peg.1172.
- H2O + Melibiose -> D-Galactose + D-glucose in the cytosol. a-galactosidase (melibiose) (EC 3.2.1.22), encoded by 398513.5.peg.1721.

Genes: 398513.5.peg.1721, 398513.5.peg.1172